One subsystem of AGORA2 Escherichia coli KTE45, a genome-scale metabolic model of Escherichia coli KTE45, version 2.01: 39 reactions and 36 genes.

1. R07384
   CMP + 2 proton + Plasmenylethanolamine <-> 1-Alkenyl-2-acylglycerol + CDP-ethanolamine(1-)  (cytosol)
   Genes: WGK_RS19495 or WP_000964131.1

2. Ethanolamine ammonia-lyase, EC 4.3.1.7
   Ethanolamine -> Acetaldehyde + Ammonium  (cytosol)
   Genes: WGK_RS08015 or (WP_000372316.1 or WGK_RS08020) or (WP_000423742.1 or WGK_RS14255)

3. Ethanolamine phosphorylase, EC 4.99.1.-
   Ethanolamine + hydrogenphosphate -> (2-Aminoethyl)phosphonate + Hydrogen peroxide  (cytosol)
   Genes: WGK_RS03150

4. glucosamine-1-phosphate N-acetyltransferase, EC 2.3.1.157
   Acetyl-CoA + D-Glucosamine 1-phosphate -> N-Acetyl-D-glucosamine 1-phosphate + Coenzyme A + proton  (cytosol)
   Genes: 1169362.3.4485_5_4.peg

5. glutamine synthetase (uaaAgld), EC 6.3.1.2
   ATP + Ammonium + Undecaprenyl-diphospho-N-acetylmuramoyl-(N-acetylglucosamine)-L-alanyl-D-glutamyl-L-lysyl-D-alanyl-D-alanine -> ADP + proton + hydrogenphosphate + Undecaprenyl-diphospho-N-acetylmuramoyl-(N-acetylglucosamine)-L-alanyl-D-glutaminyl-L-lysyl-D-alanyl-D-alanine  (cytosol)
   Genes: WGK_RS00535

6. 3-hydroxybutyryl-CoA dehydrogenase, EC 1.1.1.157
   3-hydroxyadipyl-CoA + Nicotinamide adenine dinucleotide -> 2 proton + Nicotinamide adenine dinucleotide - reduced + 3-Oxoadipyl-CoA  (cytosol)

7. Hexadecanoyl(palmitoyl)-glycerol-3-phosphate O-acyltransferase
   Glycerol 3-phosphate + fa6coa,Iso-C16:0 CoA Isohexadecanoyl-CoA <-> 1-hexadecanoyl-sn-glycerol 3-phosphate + Coenzyme A  (cytosol)
   Genes: (WP_001272796.1 or WGK_RS21680) or (WGK_RS14460 and WGK_RS04595)

8. phosphoglucosamine mutase, EC 5.4.2.10
   D-Glucosamine 1-phosphate <-> D-Glucosamine 6-phosphate  (cytosol)
   Genes: 1169362.3.3904_3.peg

9. Stearoyl-glycerol-3-phosphate O-acyltransferase
   Glycerol 3-phosphate + Stearoyl-CoA (n-C18:0CoA) -> 1-octadecanoyl-sn-glycerol 3-phosphate + Coenzyme A  (cytosol)
   Genes: (WGK_RS21680 or WP_001272796.1) or (WGK_RS14460 and WGK_RS04595)

10. Tetradecanoyl-CoA(myristoyl)-glycerol-3-phosphate O-acyltransferase
   Glycerol 3-phosphate + Tetradecanoyl-CoA (n-C14:0CoA) <-> 1-tetradecanoyl-sn-glycerol 3-phosphate + Coenzyme A  (cytosol)
   Genes: (WGK_RS21680 or WP_001272796.1) or (WGK_RS14460 and WGK_RS04595)

11. dTDP-4-amino-4,6-dideoxy-D-glucose transaminase, EC 2.6.1.59
   dTDP-4-dehydro-6-deoxy-alpha-D-glucose(2-) + L-glutamate -> 2-Oxoglutarate + dTDP-4-amino-4,6-dideoxy-D-galactose  (cytosol)
   Genes: WGK_RS01030

12. dTDP-4-amino-4,6-dideoxy-D-glucose acetyltransferase, EC 2.3.1.210
   Acetyl-CoA + dTDP-4-amino-4,6-dideoxy-D-galactose -> Coenzyme A + dTDP-4-acetamido-4,6-dideoxy-D-galactose + proton  (cytosol)
   Genes: WGK_RS01035

13. DTDP-4-Dehydrorhamnose 3, 5-Epimerase, EC 5.1.3.13
   dTDP-4-dehydro-6-deoxy-alpha-D-glucose(2-) -> dTDP-4-dehydro-6-deoxy-L-mannose(2-)  (cytosol)

14. myristoyl-lipoteichoic acid synthesis (n=24), linked, N-acetylglucosamine substituted, EC 2.7.8.-
   Myristoyllipoteichoic acid (n=24), linked, unsubstituted + 24 UDP-N-acetyl-alpha-D-glucosamine(2-) <-> 24 proton + Myristoyllipoteichoic acid (n=24), linked, N-acetyl-D-glucosamine + 24 UDP  (cytosol)
   Genes: WGK_RS01065

15. palmitoyl-lipoteichoic acid synthesis (n=24), linked, N-acetylglucosamine substituted, EC 2.7.8.-
   Palmitoyllipoteichoic acid (n=24), linked, unsubstituted + 24 UDP-N-acetyl-alpha-D-glucosamine(2-) <-> 24 proton + Palmitoyllipoteichoic acid (n=24), linked, N-acetyl-D-glucosamine + 24 UDP  (cytosol)
   Genes: WGK_RS01065

16. stearoyl-lipoteichoic acid synthesis (n=24), linked, N-acetylglucosamine substituted, EC 2.7.8.-
   Stearoyllipoteichoic acid (n=24), linked, unsubstituted + 24 UDP-N-acetyl-alpha-D-glucosamine(2-) <-> 24 proton + Stearoyllipoteichoic acid (n=24), linked, N-acetyl-D-glucosamine + 24 UDP  (cytosol)
   Genes: WGK_RS01065

17. anteisopentadecanoyl-lipoteichoic acid synthesis (n=24), linked, N-acetylglucosamine substituted, EC 2.7.8.-
   Anteisopentadecanoyllipoteichoic acid (n=24), linked, unsubstituted + 24 UDP-N-acetyl-alpha-D-glucosamine(2-) <-> Anteisopentadecanoyllipoteichoic acid (n=24), linked, N-acetyl-D-glucosamine + 24 proton + 24 UDP  (cytosol)
   Genes: WGK_RS01065

18. anteisoheptadecanoyl-lipoteichoic acid synthesis (n=24), linked, N-acetylglucosamine substituted, EC 2.7.8.-
   Anteisoheptadecanoyllipoteichoic acid (n=24), linked, unsubstituted + 24 UDP-N-acetyl-alpha-D-glucosamine(2-) <-> Anteisoheptadecanoyllipoteichoic acid (n=24), linked, N-acetyl-D-glucosamine + 24 proton + 24 UDP  (cytosol)
   Genes: WGK_RS01065

19. isotetradecanoyl-lipoteichoic acid synthesis (n=24), linked, N-acetylglucosamine substituted, EC 2.7.8.-
   Isotetradecanoyllipoteichoic acid (n=24), linked, unsubstituted + 24 UDP-N-acetyl-alpha-D-glucosamine(2-) <-> 24 proton + Isotetradecanoyllipoteichoic acid (n=24), linked, N-acetyl-D-glucosamine + 24 UDP  (cytosol)
   Genes: WGK_RS01065

20. isopentadecanoyl-lipoteichoic acid synthesis (n=24), linked, N-acetylglucosamine substituted, EC 2.7.8.-
   Isopentadecanoyllipoteichoic acid (n=24), linked, unsubstituted + 24 UDP-N-acetyl-alpha-D-glucosamine(2-) <-> 24 proton + Isopentadecanoyllipoteichoic acid (n=24), linked, N-acetyl-D-glucosamine + 24 UDP  (cytosol)
   Genes: WGK_RS01065

21. isohexadecanoyl-lipoteichoic acid synthesis (n=24), linked, N-acetylglucosamine substituted, EC 2.7.8.-
   Isohexadecanoyllipoteichoic acid (n=24), linked, unsubstituted + 24 UDP-N-acetyl-alpha-D-glucosamine(2-) <-> 24 proton + Isohexadecanoyllipoteichoic acid (n=24), linked, N-acetyl-D-glucosamine + 24 UDP  (cytosol)
   Genes: WGK_RS01065

22. isoheptadecanoyl-lipoteichoic acid synthesis (n=24), linked, N-acetylglucosamine substituted, EC 2.7.8.-
   Isoheptadecanoyllipoteichoic acid (n=24), linked, unsubstituted + 24 UDP-N-acetyl-alpha-D-glucosamine(2-) <-> 24 proton + Isoheptadecanoyllipoteichoic acid (n=24), linked, N-acetyl-D-glucosamine + 24 UDP  (cytosol)
   Genes: WGK_RS01065

23. UDP-N-acetylenolpyruvoylglucosamine reductase, EC 1.1.1.158
   proton + Nicotinamide adenine dinucleotide phosphate - reduced + UDP-N-acetyl-3-O-(1-carboxyvinyl)-D-glucosamine -> Nicotinamide adenine dinucleotide phosphate + UDP-N-acetylmuramate  (cytosol)
   Genes: WGK_RS22040 or WP_001016664.1

24. UDP-N-acetylmuramoyl-L-alanine synthetase, EC 6.3.2.8
   L-alanine + ATP + UDP-N-acetylmuramate -> ADP + proton + hydrogenphosphate + UDP-N-acetylmuramoyl-L-alanine  (cytosol)
   Genes: WGK_RS19475 or (WP_000030925.1 or WP_000919226.1)

25. UDP-N-acetylmuramoyl-L-alanyl-D-glutamate synthetase, EC 6.3.2.9
   ATP + D-Glutamate + UDP-N-acetylmuramoyl-L-alanine -> ADP + proton + hydrogenphosphate + UDP-N-acetylmuramoyl-L-alanyl-D-glutamate  (cytosol)
   Genes: WGK_RS19490

26. UDP-N-acetylmuramoyl-L-alanyl-D-glutamate:L-lysine ligase
   ATP + L-lysine + UDP-N-acetylmuramoyl-L-alanyl-D-glutamate <-> ADP + proton + hydrogenphosphate + UDP-N-acetylmuramoyl-L-alanyl-alpha-D-glutamyl-L-lysine  (cytosol)
   Genes: WP_000192751.1 or WGK_RS05515

27. UDP-N-acetylmuramoyl-L-alanyl-D-glutamyl-meso-2,6-diaminopimelate synthetase, EC 6.3.2.13
   meso-2,6-Diaminoheptanedioate + ATP + UDP-N-acetylmuramoyl-L-alanyl-D-glutamate -> ADP + proton + hydrogenphosphate + UDP-N-acetylmuramoyl-L-alanyl-D-gamma-glutamyl-meso-2,6-diaminopimelate  (cytosol)
   Genes: WGK_RS19505

28. UDP-N-acetylmuramoyl-L-alanyl-D-glutamyl-meso-2,6-diaminopimeloyl-D-alanyl-D-alanine synthetase, EC 6.3.2.15
   D-Alanyl-D-alanine + ATP + UDP-N-acetylmuramoyl-L-alanyl-D-gamma-glutamyl-meso-2,6-diaminopimelate -> ADP + proton + hydrogenphosphate + UDP-N-acetylmuramoyl-L-alanyl-D-glutamyl-meso-2,6-diaminopimeloyl-D-alanyl-D-alanine  (cytosol)

29. phospho-N-acetylmuramoyl-pentapeptide-transferase (meso-2,6-diaminopimelate), EC 2.7.8.13
   Undecaprenyl phosphate + UDP-N-acetylmuramoyl-L-alanyl-D-glutamyl-meso-2,6-diaminopimeloyl-D-alanyl-D-alanine -> Undecaprenyl-diphospho-N-acetylmuramoyl-L-alanyl-D-glutamyl-meso-2,6-diaminopimeloyl-D-alanyl-D-alanine + UMP  (cytosol)
   Genes: WP_000964131.1 or WGK_RS19495

30. UDP-N-acetylglucosamine-N-acetylmuramyl-(pentapeptide)pyrophosphoryl-undecaprenol N-acetylglucosamine transferase, EC 2.4.1.227
   UDP-N-acetyl-alpha-D-glucosamine(2-) + Undecaprenyl-diphospho-N-acetylmuramoyl-L-alanyl-D-glutamyl-meso-2,6-diaminopimeloyl-D-alanyl-D-alanine -> proton + Undecaprenyl-diphospho-N-acetylmuramoyl-(N-acetylglucosamine)-L-ala-D-glu-meso-2,6-diaminopimeloyl-D-ala-D-ala + UDP  (cytosol)
   Genes: WGK_RS19480 or WP_000016564.1

31. glutamine synthetase (uaagmda), EC 6.3.1.2
   ATP + Ammonium + Undecaprenyl-diphospho-N-acetylmuramoyl-(N-acetylglucosamine)-L-ala-D-glu-meso-2,6-diaminopimeloyl-D-ala-D-ala -> ADP + proton + hydrogenphosphate + Undecaprenyl-diphospho-N-acetylmuramoyl-(N-acetylglucosamine)-L-alanyl-D-glutaminyl-meso-2,6-diaminopimeloyl-D-alanyl-D-alanine  (cytosol)
   Genes: WGK_RS00535

32. Peptidoglycan subunit synthesis
   Peptidoglycan polymer (n-1 subunits) + proton + Undecaprenyl-diphospho-N-acetylmuramoyl-(N-acetylglucosamine)-L-ala-D-glu-meso-2,6-diaminopimeloyl-D-ala-D-ala -> Peptidoglycan polymer (n subunits) + Carbon dioxide + Undecaprenyl diphosphate  (cytosol)
   Genes: WGK_RS19170 or WGK_RS03040

33. undecaprenyl-diphosphatase, EC 3.6.1.27
   Water + Undecaprenyl diphosphate -> proton + hydrogenphosphate + Undecaprenyl phosphate  (cytosol)
   Genes: WP_001305111.1 or WP_001337517.1 or WGK_RS04605

34. UDP-N-acetylglucosamine:undecaprenylphosphate N-acetylglucosamine -1-phosphate transferase, EC 2.7.8.33
   UDP-N-acetyl-alpha-D-glucosamine(2-) + Undecaprenyl phosphate -> UMP + Undecaprenyl diphospho N-acetyl-glucosamine  (cytosol)
   Genes: WGK_RS01065

35. phospho-N-acetylmuramoyl-pentapeptide-transferase (gamma-glutamate), EC 2.7.8.13
   UDP-N-acetylmuramoyl-L-alanyl-gamma-D-glutamyl-L-lysyl-D-alanyl-D-alanine + Undecaprenyl phosphate -> Undecaprenyl-diphospho-N-acetylmuramoyl-L-alanyl-gamma-D-glutamyl-L-lysyl-D-alanyl-D-alanine + UMP  (cytosol)
   Genes: WP_000964131.1 or WGK_RS19495

36. UDP-N-acetylglucosamine-N-acetylmuramyl-(pentapeptide)pyrophosphoryl-undecaprenol N-acetylglucosamine transferase, EC 2.4.1.227
   Undecaprenyl-diphospho-N-acetylmuramoyl-L-alanyl-gamma-D-glutamyl-L-lysyl-D-alanyl-D-alanine + UDP-N-acetyl-alpha-D-glucosamine(2-) -> proton + Undecaprenyl-diphospho-N-acetylmuramoyl-(N-acetylglucosamine)-L-alanyl-gamma-D-glutamyl-L-lysyl-D-alanyl-D-alanine + UDP  (cytosol)
   Genes: WGK_RS19480 or WP_000016564.1

37. glutamine synthetase (uaaGgla), EC 6.3.1.2
   ATP + Ammonium + Undecaprenyl-diphospho-N-acetylmuramoyl-(N-acetylglucosamine)-L-alanyl-gamma-D-glutamyl-L-lysyl-D-alanyl-D-alanine -> ADP + proton + hydrogenphosphate + Undecaprenyl-diphospho-N-acetylmuramoyl-(N-acetylglucosamine)-L-alanyl-D-isoglutaminyl-L-lysyl-D-alanyl-D-alanine  (cytosol)
   Genes: WGK_RS00535

38. Undecaprenyl diphosphate synthase, EC 2.5.1.31
   Farnesyl diphosphate + 8 Isopentenyl diphosphate -> 8 Diphosphate + Undecaprenyl diphosphate  (cytosol)
   Genes: WGK_RS19055

39. URFGTT, EC 2.1.1.-
   2-Octaprenyl-6-methoxy-1,4-benzoquinone + S-Adenosyl-L-methionine -> 2-Octaprenyl-3-methyl-6-methoxy-1,4-benzoquinone + S-Adenosyl-L-homocysteine + proton  (cytosol)
   Genes: 1169362.3.4602_13.peg

Genes: WGK_RS01065, WP_000192751.1, WGK_RS05515, WGK_RS19495, WP_000964131.1, WGK_RS08015, WP_000372316.1, WGK_RS08020, WP_000423742.1, WGK_RS14255, WGK_RS03150, 1169362.3.4485_5_4.peg, WGK_RS00535, WP_001272796.1, WGK_RS21680, WGK_RS14460, WGK_RS04595, WGK_RS19170, WGK_RS03040, 1169362.3.3904_3.peg, WGK_RS01035, WGK_RS01030, WGK_RS19505, WGK_RS19480, WP_000016564.1, WGK_RS19490, WGK_RS19475, WP_000030925.1, WP_000919226.1, WGK_RS22040, WP_001016664.1, WP_001305111.1, WP_001337517.1, WGK_RS04605, WGK_RS19055, 1169362.3.4602_13.peg

Subsystem: Cell wall biosynthesis